Cardiolipin Biosynthesis CL(i-13:0/i-15:0/i-18:0/a-21:0)[rac] (PW449467)

Organism: Homo sapiens
Category: Metabolic

Description:
Cardiolipin (CL) is an important component of the inner mitochondrial membrane where it constitutes about 20% of the total lipid composition. It is essential for the optimal function of numerous enzymes that are involved in mitochondrial energy metabolism (Wikipedia). Cardiolipin biosynthesis occurs mainly in the mitochondria, but there also exists an alternative synthesis route for CDP-diacylglycerol that takes place in the endoplasmic reticulum. This second route may supplement this pathway. All membrane-localized enzymes are coloured dark green in the image. First, dihydroxyacetone phosphate (or glycerone phosphate) from glycolysis is used by the cytosolic enzyme glycerol-3-phosphate dehydrogenase [NAD(+)] to synthesize sn-glycerol 3-phosphate. Second, the mitochondrial outer membrane enzyme glycerol-3-phosphate acyltransferase esterifies an acyl-group to the sn-1 position of sn-glycerol 3-phosphate to form 1-acyl-sn-glycerol 3-phosphate (lysophosphatidic acid or LPA). Third, the enzyme 1-acyl-sn-glycerol-3-phosphate acyltransferase converts LPA into phosphatidic acid (PA or 1,2-diacyl-sn-glycerol 3-phosphate) by esterifying an acyl-group to the sn-2 position of the glycerol backbone. PA is then transferred to the inner mitochondrial membrane to continue cardiolipin synthesis. Fourth, magnesium-dependent phosphatidate cytidylyltransferase catalyzes the conversion of PA into CDP-diacylglycerol. Fifth, CDP-diacylglycerol--glycerol-3-phosphate 3-phosphatidyltransferase synthesizes phosphatidylglycerophosphate (PGP). Sixth, phosphatidylglycerophosphatase and protein-tyrosine phosphatase dephosphorylates PGP to form phosphatidylglycerol (PG). Last, cardiolipin synthase catalyzes the synthesis of cardiolipin by transferring a phosphatidyl group from a second CDP-diacylglycerol to PG. It requires a divalent metal cation cofactor.

Proteins:
Glycerol-3-phosphate dehydrogenase [NAD(+)], cytoplasmic (GPD1, P21695); 1-Acyl-sn-glycerol-3-phosphate acyltransferase epsilon (AGPAT5, Q9NUQ2); Phosphatidate cytidylyltransferase 2 (CDS2, O95674); CDP-diacylglycerol--glycerol-3-phosphate 3-phosphatidyltransferase, mitochondrial (PGS1, Q32NB8); Phosphatidylglycerophosphatase and protein-tyrosine phosphatase 1 (PTPMT1, Q8WUK0); Cardiolipin synthase (CRLS1, Q9UJA2); Glycerol-3-phosphate acyltransferase

Genes in the diagram:
GPAM

Metabolites:
CDP-DG(i-13:0/i-15:0); CDP-DG(i-18:0/a-21:0); Coenzyme A; Cytidine monophosphate; Cytidine triphosphate; Dihydroxyacetone phosphate; Glycerol 3-phosphate; Hydrogen Ion; Isopentadecanoyl-CoA; Isotridecanoyl-CoA; LysoPA(i-13:0/0:0); NAD; NADH; PA(i-13:0/i-15:0); PG(16:0/16:0); PGP(i-13:0/i-15:0); Phosphate; Pyrophosphate; Water

Reactions among these elements:
1. Dihydroxyacetone phosphate + NADH => Glycerol 3-phosphate + NAD; catalyst: Glycerol-3-phosphate dehydrogenase [NAD(+)], cytoplasmic (GPD1)
2. Isotridecanoyl-CoA + Glycerol 3-phosphate => Coenzyme A + LysoPA(i-13:0/0:0); catalyst: Glycerol-3-phosphate acyltransferase (GPAM)
3. LysoPA(i-13:0/0:0) + Isopentadecanoyl-CoA => PA(i-13:0/i-15:0) + Coenzyme A; catalyst: 1-Acyl-sn-glycerol-3-phosphate acyltransferase epsilon (AGPAT5)
4. Cytidine triphosphate + PA(i-13:0/i-15:0) => Pyrophosphate + CDP-DG(i-13:0/i-15:0); catalyst: Phosphatidate cytidylyltransferase 2 (CDS2)
5. CDP-DG(i-13:0/i-15:0) + Glycerol 3-phosphate => PGP(i-13:0/i-15:0) + Cytidine monophosphate; catalyst: CDP-diacylglycerol--glycerol-3-phosphate 3-phosphatidyltransferase, mitochondrial (PGS1)

References:
PMID 16678169, PMID 21173190, PMID 22409430, PMID 16460752